# Metabolic pathways - Buttiauxella ferragutiae (part 8 of 10)
KEGG pathway bft01100
Organism: Buttiauxella ferragutiae (Prokaryotes > Bacteria > Enterobacteria > Buttiauxella)
The steps and any description are KEGG's general ones. This genome's genes are matched to them by orthology.

[Further reactions]
dAMP <=> Deoxyadenosine. dAMP + H2O <=> Deoxyadenosine + Orthophosphate (R02088, EC 3.1.3.5, 3.1.3.89). Catalysed by 5'-nucleotidase: MNO13_17770; 5'/3'-nucleotidase: surE; 5'-nucleotidase: MNO13_15255; 5'-deoxynucleotidase: yfbR; 5'-nucleotidase / UDP-sugar diphosphatase: ushA.
Deoxyadenosine <=> Deoxyinosine. Deoxyadenosine + H2O <=> Deoxyinosine + Ammonia (R02556, EC 3.5.4.4). Catalysed by adenosine deaminase: add.
Deoxyadenosine <=> Adenine. Deoxyadenosine + Orthophosphate <=> Adenine + 2-Deoxy-D-ribose 1-phosphate (R02557, EC 2.4.2.1). Catalysed by purine-nucleoside phosphorylase: xapA; purine-nucleoside phosphorylase: deoD.
ATP <=> dATP. ATP + Formate <=> dATP + CO2 + H2O (R11634, EC 1.1.98.6). Catalysed by ribonucleoside-triphosphate reductase (formate): nrdD.
Methanesulfonic acid <=> Sulfite. Methanesulfonic acid + Reduced FMN + Oxygen <=> FMN + Sulfite + H2O + Formaldehyde (R10206, EC 1.14.14.34, 1.14.14.5). Catalysed by FMN reductase: ssuE (MNO13_16550); alkanesulfonate monooxygenase: ssuD (MNO13_16560).
Dimethyl sulfide <=> Dimethyl sulfoxide. Dimethyl sulfide + Menaquinone + H2O <=> Dimethyl sulfoxide + Menaquinol (R09501, EC 1.8.5.3). Catalysed by anaerobic dimethyl sulfoxide reductase subunit A: dmsA (MNO13_16745); anaerobic dimethyl sulfoxide reductase subunit B: dmsB (MNO13_13930), dmsB (MNO13_16740); anaerobic dimethyl sulfoxide reductase subunit C: MNO13_16735.
L-Methionine <=> L-Methionine S-oxide. L-Methionine + Thioredoxin disulfide + H2O <=> L-Methionine S-oxide + Thioredoxin (R02025, EC 1.8.4.14). Catalysed by L-methionine (R)-S-oxide reductase: MNO13_10915.
Cob(I)yrinate a,c diamide <=> Adenosyl cobyrinate a,c diamide. Cob(I)yrinate a,c diamide + ATP <=> Adenosyl cobyrinate a,c diamide + Triphosphate (R05220, EC 2.5.1.17). Catalysed by cob(I)alamin adenosyltransferase: cobO.
1-(5'-Phosphoribosyl)-5-amino-4-imidazolecarboxamide <=> 5-Amino-4-imidazolecarboxyamide. 1-(5'-Phosphoribosyl)-5-amino-4-imidazolecarboxamide + Diphosphate <=> 5-Amino-4-imidazolecarboxyamide + 5-Phospho-alpha-D-ribose 1-diphosphate (R04378, EC 2.4.2.7). Catalysed by adenine phosphoribosyltransferase: apt.
IMP <=> Inosine. ATP + Inosine <=> ADP + IMP (R01131, EC 2.7.1.73). Catalysed by inosine kinase: MNO13_18735.
Hypoxanthine <=> Deoxyinosine. Deoxyinosine + Orthophosphate <=> Hypoxanthine + 2-Deoxy-D-ribose 1-phosphate (R02748, EC 2.4.2.1). Catalysed by purine-nucleoside phosphorylase: xapA; purine-nucleoside phosphorylase: deoD.
IMP <=> Hypoxanthine. IMP + Diphosphate <=> Hypoxanthine + 5-Phospho-alpha-D-ribose 1-diphosphate (R01132, EC 2.4.2.8). Catalysed by hypoxanthine phosphoribosyltransferase: hpt.
IMP <=> GMP. IMP + Ammonia + NADP+ <=> GMP + NADPH + H+ (R01134, EC 1.7.1.7). Catalysed by GMP reductase: MNO13_20120.
Dimethylallyl diphosphate <=> tRNA containing 6-isopentenyladenosine. Dimethylallyl diphosphate + tRNA adenine <=> Diphosphate + tRNA containing 6-isopentenyladenosine (R01122, EC 2.5.1.75). Catalysed by tRNA dimethylallyltransferase: miaA (MNO13_22110).
3-Methyl-2-oxobutanoic acid <=> L-Valine. L-Valine + Pyruvate <=> 3-Methyl-2-oxobutanoic acid + L-Alanine (R01215, EC 2.6.1.66). Catalysed by valine--pyruvate aminotransferase: avtA (MNO13_00865); alanine-synthesizing transaminase: alaA.
2-Oxobutanoate <=> Propanoyl-CoA. 2-Oxobutanoate + CoA <=> Propanoyl-CoA + Formate (R06987, EC 2.3.1.54). Catalysed by formate C-acetyltransferase: pflB.
alpha-D-Glucose <=> D-Fructose (R00878, EC 5.3.1.5). Catalysed by xylose isomerase: xylA (MNO13_00830).
D-Fructose <=> D-Fructose 6-phosphate. ATP + D-Fructose <=> ADP + D-Fructose 6-phosphate (R00760, EC 2.7.1.4). Catalysed by fructokinase: MNO13_05930, MNO13_12655, mak (MNO13_19255).
D-Fructose 1-phosphate <=> Glycerone phosphate. D-Fructose 1-phosphate <=> Glycerone phosphate + D-Glyceraldehyde (R02568, EC 4.1.2.13). Catalysed by fructose-bisphosphate aldolase, class II: fbaA, MNO13_22660; fructose-bisphosphate aldolase, class I: fbaB.
D-Fructose 1-phosphate <=> D-Fructose 1,6-bisphosphate. ATP + D-Fructose 1-phosphate <=> ADP + D-Fructose 1,6-bisphosphate (R13203, EC 2.7.1.56). Catalysed by 1-phosphofructokinase: fruK (MNO13_07385).
D-Mannose <=> D-Mannose 6-phosphate. Protein N(pi)-phospho-L-histidine + D-Mannose <=> Protein histidine + D-Mannose 6-phosphate (R02630, EC 2.7.1.191). Catalysed by mannose PTS system EIIA component: MNO13_03370; mannose PTS system EIIAB component: manX (MNO13_11000); mannose PTS system EIIC component: MNO13_03360, MNO13_10995; mannose PTS system EIID component: MNO13_10990.
D-Fructose <=> D-Fructose 1-phosphate. Protein N(pi)-phospho-L-histidine + D-Fructose <=> Protein histidine + D-Fructose 1-phosphate (R03232, EC 2.7.1.202). Catalysed by fructose PTS system EIIA component: MNO13_07690; fructose PTS system EIIB component: MNO13_07695; fructose PTS system EIIBC or EIIC component: fruA (MNO13_07390), MNO13_07700, MNO13_20780, MNO13_21575.
alpha-D-Glucose <=> beta-D-Glucose (R01602, EC 5.1.3.3). Catalysed by aldose 1-epimerase: MNO13_05630, galM.
beta-D-Glucose <=> beta-D-Glucose 6-phosphate. ATP + beta-D-Glucose <=> ADP + beta-D-Glucose 6-phosphate (R01600, EC 2.7.1.2). Catalysed by glucokinase: glk.
alpha-D-Glucose 6-phosphate <=> alpha-D-Glucose. Protein N(pi)-phospho-L-histidine + D-Glucose <=> Protein histidine + alpha-D-Glucose 6-phosphate (R02738, EC 2.7.1.199). Catalysed by sugar PTS system EIIA component: crr (MNO13_06275); glucose PTS system EIICB or EIICBA component: ptsG (MNO13_15510); maltose/glucose PTS system EIICB component: MNO13_04560, MNO13_05740, MNO13_12630, malX (MNO13_13895).
CTP <=> CMP. CTP + H2O <=> CMP + Diphosphate (R00515, EC 3.6.1.65, 3.6.1.9, 3.6.1.-). Catalysed by nucleoside triphosphate diphosphatase: mazG; nucleoside triphosphate pyrophosphatase: MNO13_02175; (d)CTP diphosphatase: MNO13_14925.
CMP <=> Cytosine. CMP + H2O <=> Cytosine + D-Ribose 5-phosphate (R00510, EC 3.2.2.10). Catalysed by pyrimidine/purine-5'-nucleotide nucleosidase: ppnN.
CMP <=> Cytidine. CMP + H2O <=> Cytidine + Orthophosphate (R00511, EC 3.1.3.5, 3.1.3.-). Catalysed by 5'-nucleotidase: MNO13_17770; 5'/3'-nucleotidase: surE; pyrimidine 5'-nucleotidase: yjjG (MNO13_03030); 5'-nucleotidase / UDP-sugar diphosphatase: ushA.
Cytidine <=> Uridine. Cytidine + H2O <=> Uridine + Ammonia (R01878, EC 3.5.4.5). Catalysed by cytidine deaminase: cdd (MNO13_07475).
Uracil <=> Cytosine. Cytosine + H2O <=> Uracil + Ammonia (R00974, EC 3.5.4.1). Catalysed by cytosine/creatinine deaminase: MNO13_01655.
Cytidine <=> Cytosine. Cytidine + Orthophosphate <=> Cytosine + alpha-D-Ribose 1-phosphate (R02296, EC 2.4.2.2). Catalysed by purine/pyrimidine-nucleoside phosphorylase: ppnP.
CMP <=> Cytidine. ATP + Cytidine <=> ADP + CMP (R00513, EC 2.7.1.48). Catalysed by uridine kinase: udk (MNO13_07880).
CMP <=> Cytidine. UTP + Cytidine <=> UDP + CMP (R00516). Catalysed by uridine kinase: udk.
CMP <=> Cytidine. GTP + Cytidine <=> GDP + CMP (R00517, EC 2.7.1.48). Catalysed by uridine kinase: udk.
CMP <=> Cytidine. dATP + Cytidine <=> dADP + CMP (R01548). Catalysed by uridine kinase: udk.
CMP <=> Cytidine. dGTP + Cytidine <=> dGDP + CMP (R02091). Catalysed by uridine kinase: udk.
CMP <=> Cytidine. dCTP + Cytidine <=> dCDP + CMP (R02371). Catalysed by uridine kinase: udk.
CMP <=> Cytidine. dUTP + Cytidine <=> dUDP + CMP (R02372). Catalysed by uridine kinase: udk.
CDP <=> CMP. ATP + CMP <=> ADP + CDP (R00512, EC 2.7.4.25). Catalysed by CMP/dCMP kinase: cmk (MNO13_16685).
dCTP <=> dCMP. dCTP + H2O <=> dCMP + Diphosphate (R01668, EC 3.6.1.65). Catalysed by (d)CTP diphosphatase: MNO13_14925.
dCTP <=> dUTP. dCTP + H2O <=> dUTP + Ammonia (R02325, EC 3.5.4.13). Catalysed by dCTP deaminase: dcd (MNO13_07885).
dUDP <=> dUMP. ATP + dUMP <=> ADP + dUDP (R02098, EC 2.7.4.9). Catalysed by dTMP kinase: tmk.
dUTP <=> UTP. UTP + Formate <=> dUTP + CO2 + H2O (R11635, EC 1.1.98.6). Catalysed by ribonucleoside-triphosphate reductase (formate): nrdD.
CTP <=> dCTP. CTP + Formate <=> dCTP + CO2 + H2O (R11636, EC 1.1.98.6). Catalysed by ribonucleoside-triphosphate reductase (formate): nrdD.
Glutaconyl-1-CoA <=> Crotonoyl-CoA. Glutaconyl-1-CoA <=> Crotonoyl-CoA + CO2 (R03028, EC 1.3.8.6, 7.2.4.5). Catalysed by carboxybiotin decarboxylase: MNO13_16255.
Cadaverine <=> 5-Aminopentanal. Cadaverine + H2O + Oxygen <=> 5-Aminopentanal + Ammonia + Hydrogen peroxide (R06740, EC 1.4.3.21). Catalysed by primary-amine oxidase: tynA (MNO13_12355).
L-Serine <=> D-Serine (R00589, EC 5.1.1.10). Catalysed by amino-acid racemase: MNO13_04220.
D-Serine <=> Pyruvate. D-Serine <=> Pyruvate + Ammonia (R00221, EC 4.3.1.18). Catalysed by D-serine dehydratase: dsdA (MNO13_00285).
L-Serine <=> Dehydroalanine. L-Serine <=> Dehydroalanine + H2O (R00590, EC 4.3.1.17). Catalysed by L-serine dehydratase: MNO13_04450, sdaA.
L-Serine <=> 5,10-Methylenetetrahydromethanopterin. L-Serine + 5,6,7,8-Tetrahydromethanopterin <=> 5,10-Methylenetetrahydromethanopterin + Glycine + H2O (R09099, EC 2.1.2.1). Catalysed by glycine hydroxymethyltransferase: glyA.
D-Glycerate <=> 2-Hydroxy-3-oxopropanoate. D-Glycerate + NAD+ <=> 2-Hydroxy-3-oxopropanoate + NADH + H+ (R01745, EC 1.1.1.60). Catalysed by 2-hydroxy-3-oxopropionate reductase: garR (MNO13_21520).
D-Glycerate <=> 2-Hydroxy-3-oxopropanoate. D-Glycerate + NADP+ <=> 2-Hydroxy-3-oxopropanoate + NADPH + H+ (R01747, EC 1.1.1.60). Catalysed by 2-hydroxy-3-oxopropionate reductase: garR.
Chitin <=> N-Acetyl-D-glucosamine. Chitin + H2O <=> N-Acetyl-D-glucosamine + Chitin (R01206, EC 3.2.1.14). Catalysed by chitinase: MNO13_14965.
Chitin <=> Chitobiose. Chitin + H2O <=> Chitobiose + Chitin (R02334, EC 3.2.1.14). Catalysed by chitinase: MNO13_14965.
Chitobiose <=> N-Acetyl-D-glucosamine. Chitobiose + H2O <=> 2 N-Acetyl-D-glucosamine (R00022, EC 3.2.1.52). Catalysed by beta-N-acetylhexosaminidase: nagZ (MNO13_15485); hexosaminidase: MNO13_02650.
Uroporphyrinogen I <=> Coproporphyrinogen I. Uroporphyrinogen I <=> Coproporphyrinogen I + 4 CO2 (R04972, EC 4.1.1.37). Catalysed by uroporphyrinogen decarboxylase: hemE.
Heme <=> Heme O. Heme + H2O + trans,trans-Farnesyl diphosphate <=> Heme O + Diphosphate (R07411, EC 2.5.1.141). Catalysed by heme o synthase: cyoE (MNO13_19055).
Hydroxyproline <=> L-1-Pyrroline-3-hydroxy-5-carboxylate. Hydroxyproline + NAD+ <=> L-1-Pyrroline-3-hydroxy-5-carboxylate + NADH + H+ (R03291, EC 1.5.1.2). Catalysed by pyrroline-5-carboxylate reductase: proC.
Hydroxyproline <=> L-1-Pyrroline-3-hydroxy-5-carboxylate. Hydroxyproline + NADP+ <=> L-1-Pyrroline-3-hydroxy-5-carboxylate + NADPH + H+ (R03293, EC 1.5.1.2). Catalysed by pyrroline-5-carboxylate reductase: proC.
alpha-D-Ribose 1-phosphate <=> D-Ribose 5-phosphate (R01057, EC 5.4.2.2, 5.4.2.7). Catalysed by phosphoglucomutase: pgm; phosphopentomutase: MNO13_01605, deoB (MNO13_03075).
UMP <=> UTP. UTP + H2O <=> UMP + Diphosphate (R00662, EC 3.6.1.9, 3.6.1.-). Catalysed by nucleoside triphosphate diphosphatase: mazG; nucleoside triphosphate pyrophosphatase: MNO13_02175; UTP pyrophosphatase: MNO13_02765.
UMP <=> Uridine. UMP + H2O <=> Uridine + Orthophosphate (R00963, EC 3.1.3.5, 3.1.3.-). Catalysed by 5'-nucleotidase: MNO13_17770; 5'/3'-nucleotidase: surE; pyrimidine 5'-nucleotidase: yjjG; 5'-nucleotidase / UDP-sugar diphosphatase: ushA.
UMP <=> Uracil. UMP + Diphosphate <=> Uracil + 5-Phospho-alpha-D-ribose 1-diphosphate (R00966, EC 2.4.2.9). Catalysed by uracil phosphoribosyltransferase: upp (MNO13_06045).
UMP <=> Uridine. UTP + Uridine <=> UDP + UMP (R00967). Catalysed by uridine kinase: udk.
UMP <=> Uridine. GTP + Uridine <=> GDP + UMP (R00968, EC 2.7.1.48). Catalysed by uridine kinase: udk.
UMP <=> Uridine. ITP + Uridine <=> IDP + UMP (R00970). Catalysed by uridine kinase: udk.
UMP <=> Uridine. dGTP + Uridine <=> dGDP + UMP (R01880). Catalysed by uridine kinase: udk.
UMP <=> Uridine. dTTP + Uridine <=> dTDP + UMP (R02097). Catalysed by uridine kinase: udk.
UMP <=> Uridine. dCTP + Uridine <=> dCDP + UMP (R02327). Catalysed by uridine kinase: udk.
UMP <=> Uridine. dUTP + Uridine <=> dUDP + UMP (R02332). Catalysed by uridine kinase: udk.
UMP <=> Uracil. UMP + H2O <=> Uracil + D-Ribose 5-phosphate (R12955, EC 3.2.2.10). Catalysed by pyrimidine/purine-5'-nucleotide nucleosidase: ppnN.
Riboflavin <=> FMN. FMN + H2O <=> Riboflavin + Orthophosphate (R00548, EC 3.1.3.102, 3.1.3.2). Catalysed by 4-phytase / acid phosphatase: MNO13_03200; acid phosphatase (class B): aphA (MNO13_22800); FMN hydrolase / 5-amino-6-(5-phospho-D-ribitylamino)uracil phosphatase: MNO13_17020; FMN hydrolase / 5-amino-6-(5-phospho-D-ribitylamino)uracil phosphatase: yigB.
Thiamin diphosphate <=> Thiamin monophosphate. Thiamin diphosphate + H2O <=> Thiamin monophosphate + Orthophosphate (R00615, EC 3.6.1.-). Catalysed by ribosome biogenesis GTPase / thiamine phosphate phosphatase: rsgA.
Thiamin diphosphate <=> Thiamin triphosphate. Thiamin diphosphate + ADP <=> Thiamin triphosphate + AMP (R11319, EC 2.7.4.3). Catalysed by adenylate kinase: adk.
Inositol 1-phosphate <=> myo-Inositol. Inositol 1-phosphate + H2O <=> myo-Inositol + Orthophosphate (R01185, EC 3.1.3.25). Catalysed by myo-inositol-1(or 4)-monophosphatase: suhB.
myo-Inositol <=> 2,4,6/3,5-Pentahydroxycyclohexanone. myo-Inositol + NAD+ <=> 2,4,6/3,5-Pentahydroxycyclohexanone + NADH + H+ (R01183, EC 1.1.1.18). Catalysed by myo-inositol 2-dehydrogenase / D-chiro-inositol 1-dehydrogenase: iolG (MNO13_17895).
2,4,6/3,5-Pentahydroxycyclohexanone <=> 3D-3,5/4-Trihydroxycyclohexane-1,2-dione. 2,4,6/3,5-Pentahydroxycyclohexanone <=> 3D-3,5/4-Trihydroxycyclohexane-1,2-dione + H2O (R02782, EC 4.2.1.44). Catalysed by inosose dehydratase: iolE (MNO13_17865).
3D-3,5/4-Trihydroxycyclohexane-1,2-dione <=> 5-Deoxy-D-glucuronate. 3D-3,5/4-Trihydroxycyclohexane-1,2-dione + H2O <=> 5-Deoxy-D-glucuronate (R08603, EC 3.7.1.22). Catalysed by 3D-(3,5/4)-trihydroxycyclohexane-1,2-dione acylhydrolase (decyclizing): iolD (MNO13_17900).
5-Deoxy-D-glucuronate <=> 2-Deoxy-5-keto-D-gluconic acid (R08503, EC 5.3.1.30). Catalysed by 5-deoxy-glucuronate isomerase: iolB (MNO13_17860).
Menaquinone <=> Menaquinol. Menaquinone + H+ + NADH <=> Menaquinol + NAD+ (R02964, EC 1.6.5.2). Catalysed by NAD(P)H dehydrogenase (quinone): wrbA (MNO13_16170); NAD(P)H dehydrogenase (quinone): MNO13_21945.
4-Hydroxybenzoate <=> 4-Hydroxybenzaldehyde. 4-Hydroxybenzaldehyde + NAD+ + H2O <=> 4-Hydroxybenzoate + NADH + H+ (R01293, EC 1.2.1.28). Catalysed by benzaldehyde dehydrogenase (NAD): MNO13_12965.
4-Hydroxybenzoate <=> 3,4-Dihydroxybenzoate. 4-Hydroxybenzoate + Oxygen + NADPH + H+ <=> 3,4-Dihydroxybenzoate + NADP+ + H2O (R01298, EC 1.14.13.2). Catalysed by p-hydroxybenzoate 3-monooxygenase: pobA (MNO13_02955).
2-Polyprenyl-6-methoxyphenol <=> 2-Polyprenyl-6-methoxy-1,4-benzoquinone. 2-Polyprenyl-6-methoxyphenol + Oxygen <=> 2-Polyprenyl-6-methoxy-1,4-benzoquinone + H2O (R08773, EC 1.14.13.-). Catalysed by 2-octaprenyl-6-methoxyphenol hydroxylase: ubiH.
2-Polyprenyl-6-methoxy-1,4-benzoquinone <=> 2-Polyprenyl-3-methyl-6-methoxy-1,4-benzoquinone. 2-Polyprenyl-6-methoxy-1,4-benzoquinone + S-Adenosyl-L-methionine <=> 2-Polyprenyl-3-methyl-6-methoxy-1,4-benzoquinone + S-Adenosyl-L-homocysteine (R08774). Catalysed by demethylmenaquinone methyltransferase / 2-methoxy-6-polyprenyl-1,4-benzoquinol methylase: ubiE.
2-Polyprenyl-3-methyl-6-methoxy-1,4-benzoquinone <=> 2-Polyprenyl-3-methyl-5-hydroxy-6-methoxy-1,4-benzoquinone. 2-Polyprenyl-3-methyl-6-methoxy-1,4-benzoquinone + Reduced acceptor + Oxygen <=> 2-Polyprenyl-3-methyl-5-hydroxy-6-methoxy-1,4-benzoquinone + Acceptor + H2O (R08775, EC 1.14.13.-). Catalysed by 3-demethoxyubiquinol 3-hydroxylase: ubiF.
Links Ubiquinol and Ubiquinone. 2 Ubiquinol + Oxygen + 4 H+ <=> 2 Ubiquinone + 2 H2O + 4 H+ (R11325, EC 7.1.1.7). Catalysed by cytochrome bd ubiquinol oxidase subunit I: cydA (MNO13_07075), MNO13_12175; cytochrome bd ubiquinol oxidase subunit II: cydB (MNO13_07080), cydB (MNO13_12170).
Links Ubiquinol and Ubiquinone. 2 Ubiquinol + Oxygen + 8 H+ <=> 2 Ubiquinone + 2 H2O + 8 H+ (R11335, EC 7.1.1.3). Catalysed by cytochrome o ubiquinol oxidase subunit II: cyoA (MNO13_19035); cytochrome o ubiquinol oxidase subunit I: cyoB (MNO13_19040).
meso-2,6-Diaminoheptanedioate <=> UDP-N-acetylmuramoyl-L-alanyl-gamma-D-glutamyl-meso-2,6-diaminopimelate. ATP + UDP-N-acetylmuramoyl-L-alanyl-D-glutamate + meso-2,6-Diaminoheptanedioate <=> ADP + Orthophosphate + UDP-N-acetylmuramoyl-L-alanyl-gamma-D-glutamyl-meso-2,6-diaminopimelate (R02788, EC 6.3.2.13). Catalysed by UDP-N-acetylmuramoyl-L-alanyl-D-glutamate--2,6-diaminopimelate ligase: murE (MNO13_20215).
UDP-N-acetylmuramoyl-L-alanyl-gamma-D-glutamyl-meso-2,6-diaminopimelate <=> UDP-N-acetylmuramoyl-L-alanyl-D-glutamyl-6-carboxy-L-lysyl-D-alanyl-D-alanine. ATP + UDP-N-acetylmuramoyl-L-alanyl-gamma-D-glutamyl-meso-2,6-diaminopimelate + D-Alanyl-D-alanine <=> ADP + Orthophosphate + UDP-N-acetylmuramoyl-L-alanyl-D-glutamyl-6-carboxy-L-lysyl-D-alanyl-D-alanine (R04617, EC 6.3.2.10). Catalysed by UDP-N-acetylmuramoyl-tripeptide--D-alanyl-D-alanine ligase: murF (MNO13_20210).
UDP-N-acetylmuramoyl-L-alanyl-D-glutamyl-6-carboxy-L-lysyl-D-alanyl-D-alanine <=> Undecaprenyl-diphospho-N-acetylmuramoyl-L-alanyl-D-glutamyl-meso-2,6-diaminopimeloyl-D-alanyl-D-alanine. UDP-N-acetylmuramoyl-L-alanyl-D-glutamyl-6-carboxy-L-lysyl-D-alanyl-D-alanine + di-trans,poly-cis-Undecaprenyl phosphate <=> UMP + Undecaprenyl-diphospho-N-acetylmuramoyl-L-alanyl-D-glutamyl-meso-2,6-diaminopimeloyl-D-alanyl-D-alanine (R05630, EC 2.7.8.13). Catalysed by phospho-N-acetylmuramoyl-pentapeptide-transferase: mraY (MNO13_20205).
Undecaprenyl-diphospho-N-acetylmuramoyl-L-alanyl-D-glutamyl-meso-2,6-diaminopimeloyl-D-alanyl-D-alanine <=> Undecaprenyl-diphospho-N-acetylmuramoyl-(N-acetylglucosamine)-L-alanyl-D-glutamyl-meso-2,6-diaminopimeloyl-D-alanyl-D-alanine. Undecaprenyl-diphospho-N-acetylmuramoyl-L-alanyl-D-glutamyl-meso-2,6-diaminopimeloyl-D-alanyl-D-alanine + UDP-N-acetyl-alpha-D-glucosamine <=> Undecaprenyl-diphospho-N-acetylmuramoyl-(N-acetylglucosamine)-L-alanyl-D-glutamyl-meso-2,6-diaminopimeloyl-D-alanyl-D-alanine + UDP (R05032, EC 2.4.1.227). Catalysed by UDP-N-acetylglucosamine--N-acetylmuramyl-(pentapeptide) pyrophosphoryl-undecaprenol N-acetylglucosamine transferase: murG (MNO13_20190).
UDP-glucose <=> D-Glucose 1-phosphate. UDP-glucose + H2O <=> UMP + D-Glucose 1-phosphate (R00287, EC 3.6.1.9). Catalysed by nucleoside triphosphate diphosphatase: mazG.
Sucrose <=> D-Glucose + D-Fructose. Sucrose + H2O <=> D-Fructose + D-Glucose (R00801, EC 3.2.1.20, 3.2.1.26). Catalysed by alpha-glucosidase: MNO13_07500, MNO13_13290, malZ (MNO13_19215); beta-fructofuranosidase: MNO13_05940, MNO13_05950.
alpha,alpha-Trehalose <=> D-Glucose. alpha,alpha-Trehalose + H2O <=> 2 D-Glucose (R00010, EC 3.2.1.28). Catalysed by alpha,alpha-trehalase: MNO13_11200.
UDP-glucose <=> alpha,alpha'-Trehalose 6-phosphate. UDP-glucose + alpha-D-Glucose 6-phosphate <=> UDP + alpha,alpha'-Trehalose 6-phosphate (R02737, EC 2.4.1.15). Catalysed by trehalose 6-phosphate synthase: otsA (MNO13_10525).
alpha,alpha'-Trehalose 6-phosphate <=> D-Glucose. H2O + alpha,alpha'-Trehalose 6-phosphate <=> D-Glucose + D-Glucose 6-phosphate (R00837, EC 3.2.1.122, 3.2.1.93). Catalysed by trehalose-6-phosphate hydrolase: treC (MNO13_02630), MNO13_02810; maltose-6'-phosphate glucosidase: MNO13_00265, MNO13_05735.
alpha,alpha'-Trehalose 6-phosphate <=> alpha,alpha-Trehalose. alpha,alpha'-Trehalose 6-phosphate + H2O <=> alpha,alpha-Trehalose + Orthophosphate (R02778, EC 3.1.3.12). Catalysed by trehalose 6-phosphate phosphatase: otsB (MNO13_10520).
UDP-glucose <=> Cellulose. UDP-glucose + Cellulose <=> UDP + Cellulose (R02889, EC 2.4.1.12). Catalysed by cellulose synthase (UDP-forming): bcsA (MNO13_00430).
Cellobiose <=> D-Glucose. Cellobiose + H2O <=> 2 D-Glucose (R00306, EC 3.2.1.21). Catalysed by beta-glucosidase: bglX.
Cellodextrin <=> Cellobiose. Cellodextrin + (n-2) H2O <=> (n-2) D-Glucose + Cellobiose (R02887, EC 3.2.1.21). Catalysed by beta-glucosidase: bglX.
beta-D-Glucoside <=> D-Glucose. beta-D-Glucoside + H2O <=> D-Glucose + ROH (R03527, EC 3.2.1.21). Catalysed by beta-glucosidase: bglX.
D-Glucarate <=> 5-Dehydro-4-deoxy-D-glucarate. D-Glucarate <=> 5-Dehydro-4-deoxy-D-glucarate + H2O (R02752, EC 4.2.1.40). Catalysed by glucarate dehydratase: gudD (MNO13_04505).
5-Dehydro-4-deoxy-D-glucarate <=> 2-Hydroxy-3-oxopropanoate. 5-Dehydro-4-deoxy-D-glucarate <=> Pyruvate + 2-Hydroxy-3-oxopropanoate (R02754, EC 4.1.2.20). Catalysed by 2-dehydro-3-deoxyglucarate aldolase: garL.
D-Glucarate <=> 2-Dehydro-3-deoxy-D-glucarate. D-Glucarate <=> 2-Dehydro-3-deoxy-D-glucarate + H2O (R08056, EC 4.2.1.40). Catalysed by glucarate dehydratase: gudD.
L-Gulonate <=> D-Fructuronate. L-Gulonate + NAD+ <=> D-Fructuronate + NADH + H+ (R10848, EC 1.1.1.380). Catalysed by L-gulonate 5-dehydrogenase: MNO13_11615.
3-Dehydro-L-gulonate <=> (4R,5S)-4,5,6-Trihydroxy-2,3-dioxohexanoate. 3-Dehydro-L-gulonate + NAD+ <=> (4R,5S)-4,5,6-Trihydroxy-2,3-dioxohexanoate + NADH + H+ (R02637, EC 1.1.1.130). Catalysed by 3-dehydro-L-gulonate 2-dehydrogenase: yiaK (MNO13_13410).
2-Dehydro-3-deoxy-L-arabinonate <=> 2,5-Dioxopentanoate. 2-Dehydro-3-deoxy-L-arabinonate <=> 2,5-Dioxopentanoate + H2O (R02278, EC 4.2.1.43). Catalysed by 2-keto-3-deoxy-L-arabinonate dehydratase: MNO13_03305.
3-Dehydro-L-gulonate <=> (4R,5S)-4,5,6-Trihydroxy-2,3-dioxohexanoate. 3-Dehydro-L-gulonate + NADP+ <=> (4R,5S)-4,5,6-Trihydroxy-2,3-dioxohexanoate + NADPH + H+ (R02639, EC 1.1.1.130). Catalysed by 3-dehydro-L-gulonate 2-dehydrogenase: yiaK.
3-Dehydro-L-gulonate <=> 3-Dehydro-L-gulonate 6-phosphate. 3-Dehydro-L-gulonate + ATP <=> 3-Dehydro-L-gulonate 6-phosphate + ADP (R07127, EC 2.7.1.53). Catalysed by L-xylulokinase: MNO13_13380.
L-Xylulose <=> L-Xylulose 5-phosphate. ATP + L-Xylulose <=> ADP + L-Xylulose 5-phosphate (R01901, EC 2.7.1.53). Catalysed by L-xylulokinase: MNO13_13380.
L-Xylulose <=> L-Xylulose 1-phosphate. ATP + L-Xylulose <=> ADP + L-Xylulose 1-phosphate (R01902, EC 2.7.1.5). Catalysed by rhamnulokinase: rhaB (MNO13_01225).
L-Xylulose 1-phosphate <=> Glycolaldehyde. L-Xylulose 1-phosphate <=> Glycerone phosphate + Glycolaldehyde (R01785, EC 4.1.2.19). Catalysed by rhamnulose-1-phosphate aldolase: rhaD (MNO13_01235).
L-Arabinose <=> L-Ribulose (R01761, EC 5.3.1.4). Catalysed by L-arabinose isomerase: MNO13_01205, araA (MNO13_03510).
O-Succinyl-L-homoserine <=> 2-Oxobutanoate. O-Succinyl-L-homoserine + H2O <=> 2-Oxobutanoate + Succinate + Ammonia (R00999, EC 2.5.1.48). Catalysed by cystathionine gamma-synthase: metB.
O-Succinyl-L-homoserine <=> L-Homocysteine. O-Succinyl-L-homoserine + Hydrogen sulfide <=> L-Homocysteine + Succinate (R01288, EC 2.5.1.48). Catalysed by cystathionine gamma-synthase: metB.
Indolepyruvate <=> Indole-3-acetaldehyde. Indolepyruvate <=> Indole-3-acetaldehyde + CO2 (R01974, EC 4.1.1.74). Catalysed by indolepyruvate decarboxylase: MNO13_06395.
(Indol-3-yl)acetamide <=> Indole-3-acetate. (Indol-3-yl)acetamide + H2O <=> Indole-3-acetate + Ammonia (R03096, EC 3.5.1.4). Catalysed by amidase: MNO13_06480, MNO13_09300.
Phenylacetyl-CoA <=> Phenylacetic acid. Phenylacetyl-CoA + H2O <=> Phenylacetic acid + CoA (R09840, EC 3.1.2.-). Catalysed by acyl-CoA thioesterase: paaI (MNO13_12405).
3,4-Dihydroxyphenylacetaldehyde <=> 3,4-Dihydroxyphenylacetate. 3,4-Dihydroxyphenylacetaldehyde + NAD+ + H2O <=> 3,4-Dihydroxyphenylacetate + NADH + H+ (R03300, EC 1.2.1.39). Catalysed by phenylacetaldehyde dehydrogenase: MNO13_12445, MNO13_21135.
3-Hydroxyanthranilate <=> Cinnavalininate. 2 3-Hydroxyanthranilate + 4 Oxygen <=> Cinnavalininate + 2 Superoxide + 2 Hydrogen peroxide + 2 H+ (R02670, EC 1.11.1.21, 1.11.1.6). Catalysed by catalase: katE (MNO13_14795), MNO13_17620; catalase-peroxidase: katG.
Nicotinate D-ribonucleotide <=> Nicotinate. Nicotinate D-ribonucleotide + Diphosphate + ADP + Orthophosphate <=> Nicotinate + 5-Phospho-alpha-D-ribose 1-diphosphate + ATP + H2O + H+ (R01724, EC 6.3.4.21). Catalysed by nicotinate phosphoribosyltransferase: pncB (MNO13_16580).
Nicotinate <=> Nicotinamide. Nicotinamide + H2O <=> Nicotinate + Ammonia (R01268, EC 3.5.1.19). Catalysed by nicotinamidase/pyrazinamidase: pncA (MNO13_14960).
Nicotinate D-ribonucleotide <=> Deamino-NAD+. Deamino-NAD+ + H2O <=> AMP + Nicotinate D-ribonucleotide (R03004, EC 3.6.1.22, 3.6.1.9). Catalysed by NAD+ diphosphatase: nudC (MNO13_23065); nucleoside triphosphate diphosphatase: mazG.
Nicotinate D-ribonucleotide <=> Nicotinate D-ribonucleoside. Nicotinate D-ribonucleotide + H2O <=> Nicotinate D-ribonucleoside + Orthophosphate (R03346, EC 3.1.3.5). Catalysed by 5'-nucleotidase: MNO13_17770; 5'/3'-nucleotidase: surE; 5'-nucleotidase / UDP-sugar diphosphatase: ushA.
Nicotinate D-ribonucleoside <=> Nicotinate. Nicotinate D-ribonucleoside + Orthophosphate <=> Nicotinate + alpha-D-Ribose 1-phosphate + H+ (R02295, EC 2.4.2.1). Catalysed by purine-nucleoside phosphorylase: xapA; purine-nucleoside phosphorylase: deoD.
NAD+ <=> NADP+. ATP + NAD+ <=> ADP + NADP+ (R00104, EC 2.7.1.23). Catalysed by NAD+ kinase: nadK (MNO13_05285).
NAD+ <=> NADP+. NADPH + NAD+ <=> NADP+ + NADH (R00112, EC 1.6.1.1). Catalysed by NAD(P) transhydrogenase: sthA (MNO13_23695).
NAD+ <=> Nicotinamide. NAD+ + Histone N6-acetyl-L-lysine + H2O <=> Nicotinamide + Histone-L-lysine + O-Acetyl-ADP-ribose + H+ (R10633, EC 2.3.1.286). Catalysed by NAD-dependent protein deacetylase/lipoamidase: cobB (MNO13_15400).
NAD+ <=> Nicotinamide. NAD+ + Protein N6-acetyl-L-lysine + H2O <=> Nicotinamide + Protein lysine + O-Acetyl-ADP-ribose + H+ (R10634, EC 2.3.1.286). Catalysed by NAD-dependent protein deacetylase/lipoamidase: cobB.
NAD+ <=> NADP+. NADPH + NAD+ + H+ <=> NADP+ + NADH + H+ (R13176, EC 7.1.1.1). Catalysed by proton-translocating NAD(P)+ transhydrogenase subunit alpha: pntA (MNO13_13785); proton-translocating NAD(P)+ transhydrogenase subunit beta: pntB (MNO13_13780).
dGDP <=> dGTP. dGTP + Pyruvate <=> dGDP + Phosphoenolpyruvate (R01858, EC 2.7.1.40). Catalysed by pyruvate kinase: pyk, pykF.
dGDP <=> dGMP. ATP + dGMP <=> ADP + dGDP (R02090, EC 2.7.4.8). Catalysed by guanylate kinase: gmk.
dCDP <=> dCMP. ATP + dCMP <=> ADP + dCDP (R01665, EC 2.7.4.25). Catalysed by CMP/dCMP kinase: cmk.
2-(alpha-D-Mannosyl)-3-phosphoglycerate <=> 2-O-(alpha-D-Mannosyl)-D-glycerate. 2-(alpha-D-Mannosyl)-3-phosphoglycerate + H2O <=> 2-O-(alpha-D-Mannosyl)-D-glycerate + Orthophosphate (R05790, EC 3.1.3.70). Catalysed by mannosyl-3-phosphoglycerate phosphatase: MNO13_08665.
L-Alanine <=> D-Alanine (R00401, EC 5.1.1.1). Catalysed by alanine racemase: dadX (MNO13_11140), alr (MNO13_22810).
Formate <=> CO2. Formate + NAD+ <=> H+ + CO2 + NADH (R00519, EC 1.17.1.9). Catalysed by formate dehydrogenase major subunit: fdnG (MNO13_01300); formate dehydrogenase iron-sulfur subunit: fdxH (MNO13_01305); formate dehydrogenase subunit gamma: fdoI (MNO13_01310).
4-Guanidinobutanamide <=> 4-Guanidinobutanoate. 4-Guanidinobutanamide + H2O <=> 4-Guanidinobutanoate + Ammonia (R03180, EC 3.5.1.4). Catalysed by amidase: MNO13_06480, MNO13_09300.
L-Arginine <=> D-Arginine (R00567, EC 5.1.1.10). Catalysed by amino-acid racemase: MNO13_04220.
Indole <=> L-Tryptophan. L-Serine + Indole <=> L-Tryptophan + H2O (R00674, EC 4.2.1.20). Catalysed by tryptophan synthase alpha chain: trpA; tryptophan synthase beta chain: trpB.
3-Dehydroshikimate <=> Shikimate. Shikimate + PQQ <=> 3-Dehydroshikimate + PQQH2 (R02415, EC 1.1.5.8). Catalysed by quinate dehydrogenase (quinone): MNO13_12985.
Pyridoxal phosphate <=> Pyridoxamine phosphate. Pyridoxamine phosphate + H2O + Oxygen <=> Pyridoxal phosphate + Ammonia + Hydrogen peroxide (R00277, EC 1.4.3.5). Catalysed by pyridoxamine 5'-phosphate oxidase: pdxH.
Pyridoxamine phosphate <=> Pyridoxamine. ATP + Pyridoxamine <=> ADP + Pyridoxamine phosphate (R02493, EC 2.7.1.35). Catalysed by pyridoxine kinase: pdxY.
D-Glucono-1,5-lactone <=> D-Glucose. D-Glucose + Ubiquinone <=> D-Glucono-1,5-lactone + Ubiquinol (R06620, EC 1.1.5.2). Catalysed by quinoprotein glucose dehydrogenase: MNO13_19985.
D-Gluconic acid <=> 6-Phospho-D-gluconate. ATP + D-Gluconic acid <=> ADP + 6-Phospho-D-gluconate (R01737, EC 2.7.1.12). Catalysed by gluconokinase: gntK (MNO13_00815).
2-Dehydro-3-deoxy-D-gluconate <=> (4S)-4,6-Dihydroxy-2,5-dioxohexanoate. 2-Dehydro-3-deoxy-D-gluconate + NAD+ <=> (4S)-4,6-Dihydroxy-2,5-dioxohexanoate + NADH + H+ (R01542, EC 1.1.1.127). Catalysed by 2-dehydro-3-deoxy-D-gluconate 5-dehydrogenase: kduD (MNO13_04180), kduD (MNO13_14770).
O-Phospho-L-serine <=> L-Cysteine. O-Phospho-L-serine + Hydrogen sulfide <=> L-Cysteine + Orthophosphate (R07274, EC 2.5.1.47). Catalysed by cysteine synthase: cysK, MNO13_18955.
Thiamine <=> Thiamin monophosphate. ATP + Thiamine <=> ADP + Thiamin monophosphate (R02134, EC 2.7.1.89). Catalysed by thiamine kinase: thiK (MNO13_15490).
Thymine <=> Thymidine. Thymidine + Orthophosphate <=> Thymine + 2-Deoxy-D-ribose 1-phosphate (R01570, EC 2.4.2.2, 2.4.2.4). Catalysed by thymidine phosphorylase: deoA (MNO13_03070); purine/pyrimidine-nucleoside phosphorylase: ppnP.
